# Carbon metabolism - Roseimicrobium sp. ORNL1
KEGG pathway roo01200
Organism: Roseimicrobium sp. ORNL1 (Prokaryotes > Bacteria > Verrucomicrobiota > Roseimicrobium)
The steps and any description are KEGG's general ones. This genome's genes are matched to them by orthology.
Class: Pathway map

[Pentose phosphate pathway (Pentose phosphate cycle) (module M00004, complete in this genome)]
Step 1: beta-D-Glucose 6-phosphate => D-Glucono-1,5-lactone 6-phosphate. beta-D-Glucose 6-phosphate + NADP+ <=> D-Glucono-1,5-lactone 6-phosphate + NADPH + H+ (R02736, EC 1.1.1.363, 1.1.1.49). Catalysed by glucose-6-phosphate 1-dehydrogenase: zwf (G5S37_21960). Alternatively: beta-D-Glucose 6-phosphate + NAD+ <=> D-Glucono-1,5-lactone 6-phosphate + NADH + H+ (R10907, EC 1.1.1.363). Catalysed by glucose-6-phosphate 1-dehydrogenase: zwf.
Step 2: D-Glucono-1,5-lactone 6-phosphate => 6-Phospho-D-gluconate. D-Glucono-1,5-lactone 6-phosphate + H2O <=> 6-Phospho-D-gluconate (R02035, EC 3.1.1.31). Catalysed by 6-phosphogluconolactonase: G5S37_16790, G5S37_27040.
Step 3: 6-Phospho-D-gluconate => D-Ribulose 5-phosphate. 6-Phospho-D-gluconate + NADP+ <=> D-Ribulose 5-phosphate + CO2 + NADPH + H+ (R01528, EC 1.1.1.44). Catalysed by 6-phosphogluconate dehydrogenase: gnd (G5S37_02315). Alternatively: 6-Phospho-D-gluconate + NAD+ <=> D-Ribulose 5-phosphate + CO2 + NADH + H+ (R10221, EC 1.1.1.343). Catalysed by 6-phosphogluconate dehydrogenase: gnd.
Step 4: D-Ribulose 5-phosphate <=> D-Xylulose 5-phosphate (R01529, EC 5.1.3.1). Catalysed by ribulose-phosphate 3-epimerase: rpe (G5S37_26410).
Step 5: From the product of step 3: D-Ribulose 5-phosphate <=> D-Ribose 5-phosphate. D-Ribose 5-phosphate <=> D-Ribulose 5-phosphate (R01056, EC 5.3.1.6). Catalysed by ribose 5-phosphate isomerase B: rpiB (G5S37_30620).
Step 6: D-Ribose 5-phosphate + D-Xylulose 5-phosphate <=> Sedoheptulose 7-phosphate + D-Glyceraldehyde 3-phosphate. Sedoheptulose 7-phosphate + D-Glyceraldehyde 3-phosphate <=> D-Ribose 5-phosphate + D-Xylulose 5-phosphate (R01641, EC 2.2.1.1). Catalysed by transketolase: tkt (G5S37_31630).
Step 7: Sedoheptulose 7-phosphate + D-Glyceraldehyde 3-phosphate <=> D-Erythrose 4-phosphate + D-Fructose 6-phosphate (R08575, EC 2.2.1.2). Catalysed by transaldolase: G5S37_00880, tal (G5S37_24345).
Step 8: D-Erythrose 4-phosphate + D-Xylulose 5-phosphate <=> D-Fructose 6-phosphate + D-Glyceraldehyde 3-phosphate. D-Fructose 6-phosphate + D-Glyceraldehyde 3-phosphate <=> D-Erythrose 4-phosphate + D-Xylulose 5-phosphate (R01067, EC 2.2.1.1). Catalysed by transketolase: tkt.
Step 9: D-Fructose 6-phosphate <=> alpha-D-Glucose 6-phosphate. alpha-D-Glucose 6-phosphate <=> D-Fructose 6-phosphate (R13199, EC 5.3.1.9). Catalysed by glucose-6-phosphate isomerase: G5S37_21345.
Step 10: alpha-D-Glucose 6-phosphate <=> beta-D-Glucose 6-phosphate (R02739, EC 5.3.1.9). Catalysed by glucose-6-phosphate isomerase: G5S37_21345.

[Glycolysis (Embden-Meyerhof pathway), glucose => pyruvate (module M00001, complete in this genome)]
Step 1: alpha-D-Glucose => alpha-D-Glucose 6-phosphate. ATP + alpha-D-Glucose <=> ADP + alpha-D-Glucose 6-phosphate (R01786, EC 2.7.1.2). Catalysed by glucokinase: G5S37_09800, G5S37_17810, G5S37_30855. Alternatively: Polyphosphate + alpha-D-Glucose <=> Polyphosphate + alpha-D-Glucose 6-phosphate (R02189, EC 2.7.1.63). Catalysed by polyphosphate glucokinase: G5S37_02365.
Step 2: alpha-D-Glucose 6-phosphate <=> D-Fructose 6-phosphate. Reaction R13199 (G5S37_21345), as in step 9 of module M00004.
Step 3: D-Fructose 6-phosphate => D-Fructose 1,6-bisphosphate. ATP + D-Fructose 6-phosphate <=> ADP + D-Fructose 1,6-bisphosphate (R00756, EC 2.7.1.11). Catalysed by 6-phosphofructokinase 1: G5S37_12600, G5S37_16400; ATP-dependent phosphofructokinase / diphosphate-dependent phosphofructokinase: G5S37_21855.
Step 4: D-Fructose 1,6-bisphosphate <=> Glycerone phosphate + D-Glyceraldehyde 3-phosphate (R01068, EC 4.1.2.13). Catalysed by fructose-bisphosphate aldolase, class II: fbaA (G5S37_21425); fructose-bisphosphate aldolase, class I: G5S37_05715, G5S37_21620.
Step 5: Glycerone phosphate <=> D-Glyceraldehyde 3-phosphate. D-Glyceraldehyde 3-phosphate <=> Glycerone phosphate (R01015, EC 5.3.1.1). Catalysed by triosephosphate isomerase (TIM): G5S37_20380.
Step 6: D-Glyceraldehyde 3-phosphate <=> 3-Phospho-D-glyceroyl phosphate. D-Glyceraldehyde 3-phosphate + Orthophosphate + NAD+ <=> 3-Phospho-D-glyceroyl phosphate + NADH + H+ (R01061, EC 1.2.1.12). Catalysed by glyceraldehyde 3-phosphate dehydrogenase (phosphorylating): gap (G5S37_08785).
Step 7: 3-Phospho-D-glyceroyl phosphate <=> 3-Phospho-D-glycerate. ATP + 3-Phospho-D-glycerate <=> ADP + 3-Phospho-D-glyceroyl phosphate (R01512, EC 2.7.2.3). Catalysed by phosphoglycerate kinase: G5S37_20375.
Step 8: 3-Phospho-D-glycerate <=> 2-Phospho-D-glycerate. 2-Phospho-D-glycerate <=> 3-Phospho-D-glycerate (R01518, EC 5.4.2.11, 5.4.2.12). Catalysed by 2,3-bisphosphoglycerate-independent phosphoglycerate mutase: G5S37_31735; 2,3-bisphosphoglycerate-dependent phosphoglycerate mutase: G5S37_18280.
Step 9: 2-Phospho-D-glycerate <=> Phosphoenolpyruvate. 2-Phospho-D-glycerate <=> Phosphoenolpyruvate + H2O (R00658, EC 4.2.1.11). Catalysed by enolase 1/2/3: eno (G5S37_11810).
Step 10: Phosphoenolpyruvate => Pyruvate. ATP + Pyruvate <=> ADP + Phosphoenolpyruvate (R00200, EC 2.7.1.40). Catalysed by pyruvate kinase: pyk (G5S37_12630), pyk (G5S37_25010).

[Citrate cycle (TCA cycle, Krebs cycle) (module M00009, complete in this genome)]
Step 1: Acetyl-CoA + Oxaloacetate <=> Citrate. Citrate + CoA <=> Acetyl-CoA + H2O + Oxaloacetate (R00351, EC 2.3.3.1). Catalysed by citrate synthase: G5S37_04045.
Step 2: Citrate => Isocitrate. Citrate <=> cis-Aconitate + H2O (R01325, EC 4.2.1.3). Catalysed by aconitate hydratase: acnA (G5S37_01860). Then: Isocitrate <=> cis-Aconitate + H2O (R01900, EC 4.2.1.3). Catalysed by aconitate hydratase: acnA. Alternatively: Citrate <=> Isocitrate (R01324, EC 4.2.1.3). Catalysed by aconitate hydratase: acnA.
Step 3: Isocitrate => 2-Oxoglutarate. Isocitrate + NADP+ <=> Oxalosuccinate + NADPH + H+ (R01899, EC 1.1.1.42). Catalysed by isocitrate dehydrogenase: icd (G5S37_14245). Then: Oxalosuccinate <=> 2-Oxoglutarate + CO2 (R00268, EC 1.1.1.42). Catalysed by isocitrate dehydrogenase: icd. Alternatively: Isocitrate + NADP+ <=> 2-Oxoglutarate + CO2 + NADPH + H+ (R00267, EC 1.1.1.42). Catalysed by isocitrate dehydrogenase: icd.
Step 4: 2-Oxoglutarate + Enzyme N6-(lipoyl)lysine => [Dihydrolipoyllysine-residue succinyltransferase] S-succinyldihydrolipoyllysine. 2-Oxoglutarate + Thiamin diphosphate <=> 3-Carboxy-1-hydroxypropyl-ThPP + CO2 (R00621, EC 1.2.4.2). Catalysed by 2-oxoglutarate dehydrogenase E1 component: G5S37_05520. Then: 3-Carboxy-1-hydroxypropyl-ThPP + Enzyme N6-(lipoyl)lysine <=> [Dihydrolipoyllysine-residue succinyltransferase] S-succinyldihydrolipoyllysine + Thiamin diphosphate (R03316, EC 1.2.4.2). Catalysed by 2-oxoglutarate dehydrogenase E1 component: G5S37_05520. Alternatively: 2-Oxoglutarate + Enzyme N6-(lipoyl)lysine <=> [Dihydrolipoyllysine-residue succinyltransferase] S-succinyldihydrolipoyllysine + CO2 (R01700, EC 1.2.4.2). Catalysed by 2-oxoglutarate dehydrogenase E1 component: G5S37_05520.
Step 5: [Dihydrolipoyllysine-residue succinyltransferase] S-succinyldihydrolipoyllysine => Succinyl-CoA + Enzyme N6-(dihydrolipoyl)lysine. Succinyl-CoA + Enzyme N6-(dihydrolipoyl)lysine <=> CoA + [Dihydrolipoyllysine-residue succinyltransferase] S-succinyldihydrolipoyllysine (R02570, EC 2.3.1.61). Catalysed by 2-oxoglutarate dehydrogenase E2 component (dihydrolipoamide succinyltransferase): sucB (G5S37_05535).
Step 6: Enzyme N6-(dihydrolipoyl)lysine => Enzyme N6-(lipoyl)lysine. Enzyme N6-(dihydrolipoyl)lysine + NAD+ <=> Enzyme N6-(lipoyl)lysine + NADH + H+ (R07618, EC 1.8.1.4). Catalysed by dihydrolipoyl dehydrogenase: lpdA (G5S37_30105).
  Alternative to steps 4-5: 2-Oxoglutarate <=> Succinyl-CoA. 2 Reduced ferredoxin + Succinyl-CoA + CO2 + 2 H+ <=> 2 Oxidized ferredoxin + 2-Oxoglutarate + CoA (R01197, EC 1.2.7.11, 1.2.7.3). Catalysed by 2-oxoglutarate/2-oxoacid ferredoxin oxidoreductase subunit alpha: G5S37_02640; 2-oxoglutarate/2-oxoacid ferredoxin oxidoreductase subunit beta: G5S37_02645.
Step 7: Succinyl-CoA <=> Succinate. ATP + Succinate + CoA <=> ADP + Orthophosphate + Succinyl-CoA (R00405, EC 6.2.1.5). Catalysed by succinyl-CoA synthetase alpha subunit: sucD (G5S37_24005); succinyl-CoA synthetase beta subunit: sucC (G5S37_24015).
Step 8: Succinate <=> Fumarate. Quinone + Succinate <=> Hydroquinone + Fumarate (R02164, EC 1.3.5.1). Catalysed by succinate dehydrogenase flavoprotein subunit: G5S37_21555; succinate dehydrogenase iron-sulfur subunit: G5S37_21560; succinate dehydrogenase cytochrome b subunit: G5S37_21550.
Step 9: Fumarate <=> (S)-Malate. (S)-Malate <=> Fumarate + H2O (R01082, EC 4.2.1.2). Catalysed by fumarate hydratase, class II: G5S37_13715.
Step 10: (S)-Malate <=> Oxaloacetate. (S)-Malate + NAD+ <=> Oxaloacetate + NADH + H+ (R00342, EC 1.1.1.37). Catalysed by malate dehydrogenase: G5S37_07710.

[Glycine cleavage system (module M00621, complete in this genome)]
Step 1: Glycine + Lipoylprotein <=> [Protein]-S8-aminomethyldihydrolipoyllysine + CO2 (R03425, EC 1.4.4.2). Catalysed by glycine cleavage system P protein (glycine dehydrogenase): gcvP (G5S37_02560).
Step 2: [Protein]-S8-aminomethyldihydrolipoyllysine + Tetrahydrofolate <=> Dihydrolipoylprotein + 5,10-Methylenetetrahydrofolate + Ammonia (R04125, EC 2.1.2.10). Catalysed by glycine cleavage system T protein (aminomethyltransferase): gcvT (G5S37_02550).
Step 3: Dihydrolipoylprotein => Lipoylprotein. Dihydrolipoylprotein + NAD+ <=> Lipoylprotein + NADH + H+ (R03815, EC 1.8.1.4). Catalysed by dihydrolipoyl dehydrogenase: lpdA.
Step 4: From the substrate of step 2: Glycine + Tetrahydrofolate => Ammonia + 5,10-Methylenetetrahydrofolate. Glycine + Tetrahydrofolate + NAD+ <=> 5,10-Methylenetetrahydrofolate + Ammonia + CO2 + NADH + H+ (R01221, EC 1.4.1.27). Catalysed by glycine cleavage system P protein (glycine dehydrogenase): gcvP; dihydrolipoyl dehydrogenase: lpdA; glycine cleavage system T protein (aminomethyltransferase): gcvT; glycine cleavage system H protein: gcvH (G5S37_02555), G5S37_03885.

[Cysteine biosynthesis, serine => cysteine (module M00021, complete in this genome)]
Step 1: L-Serine => O-Acetyl-L-serine. L-Serine + Acetyl-CoA <=> O-Acetyl-L-serine + CoA (R00586, EC 2.3.1.30). Catalysed by serine O-acetyltransferase: G5S37_21505, G5S37_26670.
Step 2: O-Acetyl-L-serine + Hydrogen sulfide => L-Cysteine. O-Acetyl-L-serine + Hydrogen sulfide <=> L-Cysteine + Acetate (R00897, EC 2.5.1.47). Catalysed by cysteine synthase: cysK (G5S37_04985), G5S37_21500, cysK (G5S37_23600).

[Phosphate acetyltransferase-acetate kinase pathway, acetyl-CoA => acetate (module M00579, complete in this genome)]
Step 1: Acetyl-CoA <=> Acetyl phosphate. Acetyl-CoA + Orthophosphate <=> CoA + Acetyl phosphate (R00230, EC 2.3.1.8). Catalysed by phosphate acetyltransferase: pta (G5S37_22830).
Step 2: Acetyl phosphate <=> Acetate. ATP + Acetate <=> ADP + Acetyl phosphate (R00315, EC 2.7.2.1). Catalysed by acetate kinase: G5S37_22835.

[Reductive pentose phosphate cycle (Calvin cycle) (module M00165, partly present)]
Step 1: CO2 + D-Ribulose 1,5-bisphosphate => 3-Phospho-D-glycerate. Reaction R00024. No gene is listed for this step.
Step 2: 3-Phospho-D-glycerate <=> 3-Phospho-D-glyceroyl phosphate. Reaction R01512 (G5S37_20375), as in step 7 of module M00001.
Step 3: 3-Phospho-D-glyceroyl phosphate <=> D-Glyceraldehyde 3-phosphate. Reaction R01061 (gap), as in step 6 of module M00001.
Step 4: D-Glyceraldehyde 3-phosphate <=> Glycerone phosphate. Reaction R01015 (G5S37_20380), as in step 5 of module M00001.
Step 5: D-Glyceraldehyde 3-phosphate + Glycerone phosphate <=> D-Fructose 1,6-bisphosphate. Reaction R01068 (fbaA, G5S37_05715, G5S37_21620), as in step 4 of module M00001.
Step 6: D-Fructose 1,6-bisphosphate => D-Fructose 6-phosphate. D-Fructose 1,6-bisphosphate + H2O <=> D-Fructose 6-phosphate + Orthophosphate (R00762, EC 3.1.3.11). Catalysed by fructose-1,6-bisphosphatase II: glpX (G5S37_06960).
Step 7: D-Fructose 6-phosphate + D-Glyceraldehyde 3-phosphate <=> D-Erythrose 4-phosphate + D-Xylulose 5-phosphate. Reaction R01067 (tkt), as in step 8 of module M00004.
Step 8: D-Erythrose 4-phosphate + Glycerone phosphate => Sedoheptulose 1,7-bisphosphate. Sedoheptulose 1,7-bisphosphate <=> Glycerone phosphate + D-Erythrose 4-phosphate (R01829, EC 4.1.2.13). Catalysed by fructose-bisphosphate aldolase, class II: fbaA; fructose-bisphosphate aldolase, class I: G5S37_05715, G5S37_21620.
Step 9: From the product of step 7: D-Erythrose 4-phosphate + D-Fructose 6-phosphate <=> Sedoheptulose 7-phosphate + D-Glyceraldehyde 3-phosphate. Reaction R08575 (G5S37_00880, tal), as in step 7 of module M00004.
Step 10: From the product of step 8: Sedoheptulose 1,7-bisphosphate => Sedoheptulose 7-phosphate. Reaction R01845. No gene is listed for this step.
Step 11: Sedoheptulose 7-phosphate + D-Glyceraldehyde 3-phosphate <=> D-Ribose 5-phosphate + D-Xylulose 5-phosphate. Reaction R01641 (tkt), as in step 6 of module M00004.
Step 12: D-Ribose 5-phosphate <=> D-Ribulose 5-phosphate. Reaction R01056 (rpiB), as in step 5 of module M00004.
Step 13: From the product of step 11: D-Xylulose 5-phosphate <=> D-Ribulose 5-phosphate. Reaction R01529 (rpe), as in step 4 of module M00004.
Step 14: D-Ribulose 5-phosphate => D-Ribulose 1,5-bisphosphate. Reaction R01523. No gene is listed for this step.

[Reductive citrate cycle (Arnon-Buchanan cycle) (module M00173, partly present)]
Step 1: Acetyl-CoA <=> Pyruvate. 2 Reduced ferredoxin + Acetyl-CoA + CO2 + 2 H+ <=> 2 Oxidized ferredoxin + Pyruvate + CoA (R01196, EC 1.2.7.11). Catalysed by 2-oxoglutarate/2-oxoacid ferredoxin oxidoreductase subunit alpha: G5S37_02640; 2-oxoglutarate/2-oxoacid ferredoxin oxidoreductase subunit beta: G5S37_02645.
Step 2: Pyruvate => Phosphoenolpyruvate. ATP + Pyruvate + Orthophosphate <=> AMP + Phosphoenolpyruvate + Diphosphate (R00206, EC 2.7.9.1). Catalysed by pyruvate, orthophosphate dikinase: G5S37_20540.
Step 3: Phosphoenolpyruvate => Oxaloacetate. Orthophosphate + Oxaloacetate <=> H2O + Phosphoenolpyruvate + CO2 (R00345, EC 4.1.1.31). Catalysed by phosphoenolpyruvate carboxylase: G5S37_04500.
  Alternative to steps 2-3: Pyruvate => Oxaloacetate. ATP + Pyruvate + HCO3- <=> ADP + Orthophosphate + Oxaloacetate (R00344, EC 6.4.1.1). Catalysed by pyruvate carboxylase: G5S37_12830.
Step 4: Oxaloacetate <=> (S)-Malate. Reaction R00342 (G5S37_07710), as in step 10 of module M00009.
Step 5: (S)-Malate <=> Fumarate. Reaction R01082 (G5S37_13715), as in step 9 of module M00009.
Step 6: Fumarate <=> Succinate. Reaction R02164 (G5S37_21555, G5S37_21560, G5S37_21550), as in step 8 of module M00009.
Step 7: Succinate <=> Succinyl-CoA. Reaction R00405 (sucD, sucC), as in step 7 of module M00009.
Step 8: Succinyl-CoA <=> 2-Oxoglutarate. Reaction R01197 (G5S37_02640, G5S37_02645), as in the alternative to steps 4-5 of module M00009.
Step 9: 2-Oxoglutarate <=> Isocitrate. Reaction R00267 (icd), as in step 3 of module M00009.
Step 10: Isocitrate => cis-Aconitate. Reaction R01900 (acnA), as in step 2 of module M00009.
Step 11: cis-Aconitate => Citrate. Reaction R01325 (acnA), as in step 2 of module M00009.
Step 12: Citrate => (3S)-Citryl-CoA. Reaction R01322. No gene is listed for this step.
Step 13: (3S)-Citryl-CoA => Oxaloacetate + Acetyl-CoA. Reaction R00354. No gene is listed for this step.

[Formaldehyde assimilation, serine pathway (module M00346, partly present)]
Step 1: Glycine => L-Serine. 5,10-Methylenetetrahydrofolate + Glycine + H2O <=> Tetrahydrofolate + L-Serine (R00945, EC 2.1.2.1). Catalysed by glycine hydroxymethyltransferase: G5S37_03050, G5S37_21940.
Step 2: L-Serine => Hydroxypyruvate. Reaction R00588. No gene is listed for this step.
Step 3: Hydroxypyruvate => D-Glycerate. D-Glycerate + NAD+ <=> Hydroxypyruvate + NADH + H+ (R01388, EC 1.1.1.29). Catalysed by glycerate dehydrogenase: G5S37_12855.
Step 4: D-Glycerate => 2-Phospho-D-glycerate. Reaction R08572. No gene is listed for this step.
Step 5: 2-Phospho-D-glycerate <=> Phosphoenolpyruvate. Reaction R00658 (eno), as in step 9 of module M00001.
Step 6: Phosphoenolpyruvate => Oxaloacetate. Reaction R00345 (G5S37_04500), as in step 3 of module M00173.
Step 7: Oxaloacetate <=> (S)-Malate. Reaction R00342 (G5S37_07710), as in step 10 of module M00009.
Step 8: (S)-Malate => L-Malyl-CoA. Reaction R01256. No gene is listed for this step.
Step 9: L-Malyl-CoA <=> Glyoxylate. Reaction R00473. No gene is listed for this step.
Step 10: Glyoxylate => Glycine. Reaction R00588. No gene is listed for this step.

[Semi-phosphorylative Entner-Doudoroff pathway, gluconate => glycerate-3P (module M00308, partly present)]
Step 1: D-Gluconic acid => 2-Dehydro-3-deoxy-D-gluconate. Reaction R01538. No gene is listed for this step.
Step 2: 2-Dehydro-3-deoxy-D-gluconate => 2-Dehydro-3-deoxy-6-phospho-D-gluconate. ATP + 2-Dehydro-3-deoxy-D-gluconate <=> ADP + 2-Dehydro-3-deoxy-6-phospho-D-gluconate (R01541, EC 2.7.1.45). Catalysed by 2-dehydro-3-deoxygluconokinase: G5S37_17110, G5S37_32050.
Step 3: 2-Dehydro-3-deoxy-6-phospho-D-gluconate <=> D-Glyceraldehyde 3-phosphate + Pyruvate (R05605, EC 4.1.2.14). Catalysed by 2-dehydro-3-deoxyphosphogluconate aldolase / (4S)-4-hydroxy-2-oxoglutarate aldolase: eda (G5S37_07335), eda (G5S37_17105).
Step 4: D-Glyceraldehyde 3-phosphate <=> 3-Phospho-D-glyceroyl phosphate. Reaction R01061 (gap), as in step 6 of module M00001.
Step 5: 3-Phospho-D-glyceroyl phosphate <=> 3-Phospho-D-glycerate. Reaction R01512 (G5S37_20375), as in step 7 of module M00001.

[Further reactions]
  Acetyl-CoA => Malonyl-CoA. ATP + Acetyl-CoA + HCO3- <=> ADP + Orthophosphate + Malonyl-CoA (R00742, EC 6.4.1.2). Catalysed by acetyl-CoA carboxylase, biotin carboxylase subunit: accC (G5S37_01470); acetyl-CoA carboxylase carboxyl transferase subunit alpha: G5S37_14120; acetyl-CoA carboxylase carboxyl transferase subunit beta: G5S37_00585; acetyl-CoA carboxylase biotin carboxyl carrier protein: accB (G5S37_01475).
  3-Hydroxypropionyl-CoA => Propenoyl-CoA. 3-Hydroxypropionyl-CoA <=> Propenoyl-CoA + H2O (R03045, EC 4.2.1.17). Catalysed by 3-hydroxyacyl-CoA dehydrogenase / enoyl-CoA hydratase / 3-hydroxybutyryl-CoA epimerase: G5S37_08275.
  Crotonoyl-CoA <=> (S)-3-Hydroxybutanoyl-CoA. (S)-3-Hydroxybutanoyl-CoA <=> Crotonoyl-CoA + H2O (R03026, EC 4.2.1.17). Catalysed by 3-hydroxyacyl-CoA dehydrogenase / enoyl-CoA hydratase / 3-hydroxybutyryl-CoA epimerase: G5S37_08275.
  (S)-3-Hydroxybutanoyl-CoA <=> Acetoacetyl-CoA. (S)-3-Hydroxybutanoyl-CoA + NAD+ <=> Acetoacetyl-CoA + NADH + H+ (R01975, EC 1.1.1.35). Catalysed by 3-hydroxyacyl-CoA dehydrogenase / enoyl-CoA hydratase / 3-hydroxybutyryl-CoA epimerase: G5S37_08275.
  Acetoacetyl-CoA <=> Acetyl-CoA. 2 Acetyl-CoA <=> CoA + Acetoacetyl-CoA (R00238, EC 2.3.1.9). Catalysed by acetyl-CoA C-acetyltransferase: G5S37_03490.
  Acetate => Acetyl-CoA. ATP + Acetate + CoA <=> AMP + Diphosphate + Acetyl-CoA (R00235, EC 6.2.1.1). Catalysed by acetyl-CoA synthetase: acs (G5S37_29135).
  CO2 <=> CO. CO + H2O + 2 Oxidized ferredoxin <=> CO2 + 2 Reduced ferredoxin + 2 H+ (R07157, EC 1.2.7.4). Catalysed by anaerobic carbon-monoxide dehydrogenase, CODH/ACS complex subunit epsilon: G5S37_21600.
  10-Formyltetrahydrofolate => 5,10-Methenyltetrahydrofolate. 5,10-Methenyltetrahydrofolate + H2O <=> 10-Formyltetrahydrofolate + H+ (R01655, EC 3.5.4.9). Catalysed by methylenetetrahydrofolate dehydrogenase (NADP+) / methenyltetrahydrofolate cyclohydrolase: folD (G5S37_26515).
  5,10-Methenyltetrahydrofolate => 5,10-Methylenetetrahydrofolate. 5,10-Methylenetetrahydrofolate + NADP+ <=> 5,10-Methenyltetrahydrofolate + NADPH (R01220, EC 1.5.1.5). Catalysed by methylenetetrahydrofolate dehydrogenase (NADP+) / methenyltetrahydrofolate cyclohydrolase: folD.
  5,10-Methylenetetrahydrofolate => 5-Methyltetrahydrofolate. 5-Methyltetrahydrofolate + NAD+ <=> 5,10-Methylenetetrahydrofolate + NADH + H+ (R07168, EC 1.5.1.54). Catalysed by methylenetetrahydrofolate reductase (NADH): metF (G5S37_03655).
  D-Ribulose 5-phosphate + Formaldehyde <=> D-arabino-Hex-3-ulose 6-phosphate (R05338, EC 4.1.2.43). Catalysed by 3-hexulose-6-phosphate synthase: G5S37_04785.
  Oxaloacetate => Phosphoenolpyruvate. ATP + Oxaloacetate <=> ADP + Phosphoenolpyruvate + CO2 (R00341, EC 4.1.1.49). Catalysed by phosphoenolpyruvate carboxykinase (ATP): pckA (G5S37_12585).
  3-Phospho-D-glycerate => 3-Phosphonooxypyruvate. 3-Phospho-D-glycerate + NAD+ <=> 3-Phosphonooxypyruvate + NADH + H+ (R01513, EC 1.1.1.95). Catalysed by D-3-phosphoglycerate dehydrogenase / 2-oxoglutarate reductase: G5S37_01240.
  D-Ribose 5-phosphate <=> 5-Phospho-alpha-D-ribose 1-diphosphate. ATP + D-Ribose 5-phosphate <=> AMP + 5-Phospho-alpha-D-ribose 1-diphosphate (R01049, EC 2.7.6.1). Catalysed by ribose-phosphate pyrophosphokinase: G5S37_22070.
  2-Oxoglutarate <=> L-Glutamate. L-Glutamate + NADP+ + H2O <=> 2-Oxoglutarate + Ammonia + NADPH + H+ (R00248, EC 1.4.1.3). Catalysed by glutamate dehydrogenase (NAD(P)+): G5S37_02760.
  (Z)-But-2-ene-1,2,3-tricarboxylate <=> (2S,3R)-3-Hydroxybutane-1,2,3-tricarboxylate. (2S,3R)-3-Hydroxybutane-1,2,3-tricarboxylate <=> (Z)-But-2-ene-1,2,3-tricarboxylate + H2O (R04425, EC 4.2.1.99). Catalysed by aconitate hydratase A / 2-methylisocitrate dehydratase: acnA.
  Pyruvate => Acetyl-CoA. Pyruvate + CoA + NAD+ <=> Acetyl-CoA + CO2 + NADH + H+ (R00209, EC 1.2.1.104). Catalysed by pyruvate dehydrogenase E1 component subunit alpha: pdhA (G5S37_30350); pyruvate dehydrogenase E1 component subunit beta: G5S37_30340; dihydrolipoyl dehydrogenase: lpdA; pyruvate dehydrogenase E2 component (dihydrolipoyllysine-residue acetyltransferase): G5S37_13390.
  2-Oxoglutarate => Succinyl-CoA. 2-Oxoglutarate + CoA + NAD+ <=> Succinyl-CoA + CO2 + NADH + H+ (R08549, EC 1.2.1.105). Catalysed by 2-oxoglutarate dehydrogenase E1 component: G5S37_05520; dihydrolipoyl dehydrogenase: lpdA; 2-oxoglutarate dehydrogenase E2 component (dihydrolipoamide succinyltransferase): sucB.
  alpha-D-Glucose 6-phosphate <=> beta-D-Fructose 6-phosphate (R02740, EC 5.3.1.9). Catalysed by glucose-6-phosphate isomerase: G5S37_21345.
  L-Serine => Ammonia + Pyruvate. L-Serine <=> Pyruvate + Ammonia (R00220, EC 4.3.1.19). Catalysed by threonine dehydratase: G5S37_06080.
  Formate => CO2. Formate + NAD+ <=> H+ + CO2 + NADH (R00519, EC 1.17.1.9). Catalysed by formate dehydrogenase iron-sulfur subunit: G5S37_05310.
  D-Gluconic acid => 6-Phospho-D-gluconate. ATP + D-Gluconic acid <=> ADP + 6-Phospho-D-gluconate (R01737, EC 2.7.1.12). Catalysed by gluconokinase: G5S37_15300.
  Formamide => Formate + Ammonia. Formamide + H2O <=> Formate + Ammonia (R00524, EC 3.5.1.49). Catalysed by formamidase: G5S37_05255.
  Links beta-D-Glucose and D-Glucono-1,5-lactone. beta-D-Glucose + NAD+ <=> D-Glucono-1,5-lactone + NADH + H+ (R01520, EC 1.1.1.47). Catalysed by glucose 1-dehydrogenase: G5S37_00850.
  D-Glucono-1,5-lactone => D-Gluconic acid. D-Glucono-1,5-lactone + H2O <=> D-Gluconic acid (R01519, EC 3.1.1.17). Catalysed by gluconolactonase: G5S37_03225, G5S37_19495.
  Links beta-D-Glucose and D-Glucono-1,5-lactone. beta-D-Glucose + NADP+ <=> D-Glucono-1,5-lactone + NADPH + H+ (R01521, EC 1.1.1.47). Catalysed by glucose 1-dehydrogenase: G5S37_00850.

[Modules complete in this genome]
  Cysteine biosynthesis, serine => cysteine (M00021)
  Citrate cycle, first carbon oxidation, oxaloacetate => 2-oxoglutarate (M00010)
  Citrate cycle, second carbon oxidation, 2-oxoglutarate => oxaloacetate (M00011)
  Glycolysis, core module involving three-carbon compounds (M00002)
  Pentose phosphate pathway (Pentose phosphate cycle) (M00004)
  PRPP biosynthesis, ribose-5P => PRPP (M00005)
  Pentose phosphate pathway, oxidative phase, glucose-6P => ribulose-5P (M00006)
  Glycolysis (Embden-Meyerhof pathway), glucose => pyruvate (M00001)
  Pentose phosphate pathway, non-oxidative phase, fructose-6P => ribose-5P (M00007)
  Citrate cycle (TCA cycle, Krebs cycle) (M00009)
  Glycine cleavage system (M00621)
  Phosphate acetyltransferase-acetate kinase pathway, acetyl-CoA => acetate (M00579)
  CAM (Crassulacean acid metabolism), dark (M00168)
  Pyruvate oxidation, pyruvate => acetyl-CoA (M00307)
